nitrate reduction X (dissimilatory, periplasmic) in Edwardsiella ictaluri
Subsystem of Edwardsiella_ictaluri_Metacyc (JunGeng/Microbiota-D3), a genome-scale metabolic model of Edwardsiella ictaluri. It holds 3 reactions and 5 genes.

1. ubiquinolmdash[NapC cytochrome] reductase (RXN-18584)
   2 Cytochromes-C-Oxidized + UQH2 -> 2 H+ + 2 A-REDUCED-TORY-PROTEIN + UQ  (system)
   Genes: napG or napH

2. nitrate reductase (cytochrome) (NITRATE-REDUCTASE-CYTOCHROME-RXN), EC 1.9.6.1
   nitrate + 2 H+ + 2 A-REDUCED-TORY-PROTEIN -> nitrite + 2 Cytochromes-C-Oxidized + H2O  (system)
   Genes: napA or napB

3. aerobic glycerol 3-phosphate dehydrogenase (RXN0-5260), EC 1.1.5.3
   sn-glycerol 3-phosphate + UQ -> glycerone phosphate + UQH2  (system)
   Genes: glpD